One subsystem of L_lactis_NZ9000 (DriesClose/Validation-PaRMMoSaHN), a genome-scale metabolic model of an organism or community that the file does not name: 3 reactions and 2 genes.

- ATP + 6-hydroxymethyl dihydropterin → H+ + AMP + 2-Amino-4-hydroxy-6-hydroxymethyl-7-8-dihydropteridinediphosphate in the cytosol. ATP:2-amino-4-hydroxy-6-hydroxymethyl-7,8-dihydropteridine 6'-pyrophosphotransferase (EC 2.7.6.3), encoded by KDHFCO_07010.
- ATP + 2-amino-6-[1-hydroxyethyl]-7-methyl-7,8-dihydropterin → 2 H+ + AMP + [1-(2-amino-7-methyl-4-oxo-7,8-dihydro-3H-pteridin-6-yl)]ethyl diphosphate in the cytosol. 2-amino-4-hydroxy-6-hydroxymethyldihydropteridine diphosphokinase (EC 2.7.6.3), encoded by KDHFCO_07010.
- [1-(2-amino-7-methyl-4-oxo-7,8-dihydro-3H-pteridin-6-yl)]ethyl diphosphate + (1S)-1-(4-aminophenyl)-1,4-anhydro-5-O-phosphonato-D-ribitol → PPi + [1-(2-amino-7-methyl-4-oxo-7,8-dihydro-3H-pteridin-6-yl)]ethyl-4-(beta-D-ribofuranosyl)aminobenzene 5'-phosphate in the cytosol. 7,8-dihydropterin-6-yl-methyl-4-(?-D-ribofuranosyl)aminobenzene 5'-phosphate synthase (EC 2.5.1.105), encoded by KDHFCO_02160.

Genes: KDHFCO_07010, KDHFCO_02160

Subsystem: tetrahydromethanopterin biosynthesis